Starch and sucrose metabolism - Gordonia sp. SMJS1
KEGG pathway gos00500
Organism: Gordonia sp. SMJS1 (Prokaryotes > Bacteria > Actinomycetota > Gordonia)
Projected from a reference pathway through KEGG orthologs, so not all of it need apply to this organism.
Class: Metabolism > Carbohydrate metabolism

Glycogen biosynthesis, glucose-1P => glycogen/starch (module M00854, complete in this genome):
1. D-Glucose 1-phosphate => UDP-glucose. UTP + D-Glucose 1-phosphate <=> Diphosphate + UDP-glucose (R00289, EC 2.7.7.9). Catalysed by UTP--glucose-1-phosphate uridylyltransferase: QAD21_06840.
2. UDP-glucose => Amylose. UDP-glucose + Amylose <=> UDP + Amylose (R00292, EC 2.4.1.11). Catalysed by glycogen synthase: QAD21_16375.
3. From the substrate of step 1: D-Glucose 1-phosphate => ADP-glucose. ATP + D-Glucose 1-phosphate <=> Diphosphate + ADP-glucose (R00948, EC 2.7.7.27). Catalysed by glucose-1-phosphate adenylyltransferase: QAD21_12045, glgC (QAD21_16570).
4. ADP-glucose => Amylose. Reaction R02421. No gene is listed for this step.
5. Amylose <=> Starch (R02110, EC 2.4.1.18). Catalysed by 1,4-alpha-glucan branching enzyme: glgB (QAD21_09390); 1,4-alpha-glucan branching enzyme: QAD21_16370.

Trehalose biosynthesis, D-glucose-1P => trehalose (module M00565, partly present):
1. D-Glucose 1-phosphate => ADP-glucose. Reaction R00948 (QAD21_12045, glgC), as in step 3 of module M00854.
2. ADP-glucose => Amylose. Reaction R02421. No gene is listed for this step.
3. Amylose => Starch. Reaction R02110 (glgB, QAD21_16370), as in step 5 of module M00854.
4. Starch => Maltodextrin. Starch + n H2O <=> (n+1) Maltodextrin (R11261, EC 3.2.1.68). Catalysed by isoamylase: glgX (QAD21_14825).
5. Maltodextrin <=> 1-alpha-D-[(1->4)-alpha-D-Glucosyl](n-1)-alpha-D-glucopyranoside (R01824, EC 5.4.99.15). Catalysed by (1->4)-alpha-D-glucan 1-alpha-D-glucosylmutase: treY (QAD21_14830).
6. 1-alpha-D-[(1->4)-alpha-D-Glucosyl](n-1)-alpha-D-glucopyranoside => alpha,alpha-Trehalose. 1-alpha-D-[(1->4)-alpha-D-Glucosyl](n-1)-alpha-D-glucopyranoside + H2O <=> alpha,alpha-Trehalose + Maltodextrin (R11256, EC 3.2.1.141). Catalysed by maltooligosyltrehalose trehalohydrolase: treZ (QAD21_14885).

Glycogen degradation, glycogen => glucose-6P (module M00855, partly present):
1. Starch => D-Glucose 1-phosphate. Starch + Orthophosphate <=> Amylose + D-Glucose 1-phosphate (R02111, EC 2.4.1.1). Catalysed by glycogen phosphorylase: glgP (QAD21_11865); 4-alpha-glucanotransferase: malQ (QAD21_17615).
2. D-Glucose 1-phosphate <=> D-Glucose 6-phosphate (R08639, EC 5.4.2.2). Catalysed by phosphoglucomutase: pgm (QAD21_17200).

Further reactions:
- D-Glucose 1-phosphate => CDP-glucose. CTP + D-Glucose 1-phosphate <=> Diphosphate + CDP-glucose (R00956, EC 2.7.7.33). Catalysed by glucose-1-phosphate cytidylyltransferase: rfbF (QAD21_00625).
- D-Glucose => D-Glucose 6-phosphate. ATP + D-Glucose <=> ADP + D-Glucose 6-phosphate (R00299, EC 2.7.1.2). Catalysed by glucokinase: QAD21_15130.
- alpha,alpha-Trehalose => D-Glucose. alpha,alpha-Trehalose + H2O <=> 2 D-Glucose (R00010, EC 3.2.1.28). Catalysed by alpha,alpha-trehalase: QAD21_15950.
- D-Glucose 6-phosphate <=> D-Fructose 6-phosphate (R00771, EC 5.3.1.9). Catalysed by glucose-6-phosphate isomerase: pgi (QAD21_06460).
- UDP-glucose + D-Glucose 6-phosphate => alpha,alpha'-Trehalose 6-phosphate. UDP-glucose + alpha-D-Glucose 6-phosphate <=> UDP + alpha,alpha'-Trehalose 6-phosphate (R02737, EC 2.4.1.15). Catalysed by trehalose 6-phosphate synthase: QAD21_03605.
- alpha,alpha'-Trehalose 6-phosphate => alpha,alpha-Trehalose. alpha,alpha'-Trehalose 6-phosphate + H2O <=> alpha,alpha-Trehalose + Orthophosphate (R02778, EC 3.1.3.12). Catalysed by trehalose 6-phosphate phosphatase: otsB (QAD21_03600).
- D-Glucose 1-phosphate + ADP-glucose => alpha-Maltose 1-phosphate. ADP-glucose + D-Glucose 1-phosphate <=> ADP + alpha-Maltose 1-phosphate (R11530, EC 2.4.1.342). Catalysed by alpha-maltose-1-phosphate synthase: glgA (QAD21_16575).
- alpha-Maltose 1-phosphate => Amylose. alpha-Maltose 1-phosphate + Amylose(n) <=> Orthophosphate + Amylose(n+2) (R09994, EC 2.4.99.16). Catalysed by starch synthase (maltosyl-transferring): QAD21_09395.
- Cellobiose => D-Glucose. Cellobiose + H2O <=> 2 D-Glucose (R00306, EC 3.2.1.21). Catalysed by beta-glucosidase: QAD21_03270; beta-glucosidase: QAD21_06900.
- Cellodextrin => Cellobiose + D-Glucose. Cellodextrin + (n-2) H2O <=> (n-2) D-Glucose + Cellobiose (R02887, EC 3.2.1.21). Catalysed by beta-glucosidase: QAD21_03270; beta-glucosidase: QAD21_06900.
- Maltose => D-Glucose. Maltose + H2O <=> 2 D-Glucose (R00028, EC 3.2.1.20). Catalysed by alpha-glucosidase: QAD21_09755.
- Maltose => D-Glucose + Amylose. Amylose + n D-Glucose <=> n Maltose (R05196, EC 2.4.1.25). Catalysed by 4-alpha-glucanotransferase: malQ.
- Sucrose => D-Glucose + D-Fructose. Sucrose + H2O <=> D-Fructose + D-Glucose (R00801, EC 3.2.1.20). Catalysed by alpha-glucosidase: QAD21_09755.
- D-Fructose => D-Fructose 6-phosphate. ATP + D-Fructose <=> ADP + D-Fructose 6-phosphate (R00760, EC 2.7.1.4). Catalysed by fructokinase: QAD21_06135.
- beta-D-Glucoside => D-Glucose. beta-D-Glucoside + H2O <=> D-Glucose + ROH (R03527, EC 3.2.1.21). Catalysed by beta-glucosidase: QAD21_03270; beta-glucosidase: QAD21_06900.

Compounds on the reference map, across all species:
UDP-glucose; D-Glucose; D-Fructose 6-phosphate; Sucrose; D-Glucose 6-phosphate; D-Fructose; D-Glucose 1-phosphate; Cellobiose; Maltose; Isomaltose; Starch; Dextran; GDP-glucose; ADP-glucose; CDP-glucose; beta-D-Glucose 1-phosphate; alpha,alpha'-Trehalose 6-phosphate; Amylose; Dextrin; Cellulose; beta-D-Glucoside; 1,3-beta-D-Glucan; Cyclomaltodextrin; alpha,alpha-Trehalose; alpha-D-Glucose 1,6-bisphosphate; Levanbiose; Cellodextrin; Maltodextrin; Sucrose 6'-phosphate; Maltose 6'-phosphate; (2,1-beta-D-Fructosyl)n; 6-Phospho-beta-D-glucosyl-(1,4)-D-glucose; 3-Ketosucrose; Levan; 1-alpha-D-[(1->4)-alpha-D-Glucosyl](n-1)-alpha-D-glucopyranoside; Sucrose 6-phosphate; alpha-Maltose 1-phosphate

Modules complete in this genome:
- Glycogen biosynthesis, glucose-1P => glycogen/starch (M00854)

Related pathways:
- Glycolysis / Gluconeogenesis; Mycolic acid biosynthesis; Amino sugar and nucleotide sugar metabolism
